# Lysine degradation - Lacticaseibacillus rhamnosus LOCK908
KEGG pathway lrc00310
Organism: Lacticaseibacillus rhamnosus LOCK908 (Prokaryotes > Bacteria > Bacilli > Lacticaseibacillus)
Projected from a reference pathway through KEGG orthologs, so not all of it need apply to this organism.
Class: Metabolism > Amino acid metabolism

## Reactions
  5-Oxopentanoate <=> Glutarate. 5-Oxopentanoate + NAD+ + H2O <=> Glutarate + NADH + H+ (R02401, EC 1.2.1.20). Catalysed by succinate-semialdehyde dehydrogenase / glutarate-semialdehyde dehydrogenase: LOCK908_2341.
  Acetoacetyl-CoA => Acetyl-CoA. 2 Acetyl-CoA <=> CoA + Acetoacetyl-CoA (R00238, EC 2.3.1.9). Catalysed by acetyl-CoA C-acetyltransferase: LOCK908_1876.
  Enzyme N6-(dihydrolipoyl)lysine => Enzyme N6-(lipoyl)lysine. Enzyme N6-(dihydrolipoyl)lysine + NAD+ <=> Enzyme N6-(lipoyl)lysine + NADH + H+ (R07618, EC 1.8.1.4). Catalysed by dihydrolipoyl dehydrogenase: LOCK908_1374.
